Azorhizobium_SEED_model (AzizBenA/iABA974_SoF1_GEM): Tyrosine metabolism
Organism: an organism or community that the file does not name
9 reactions and 19 genes.
The model file names no subsystems; reactions are grouped by the subsystem or pathway that their identifiers have in BiGG, VMH, KEGG or MetaCyc, so a group may be only a fragment of its pathway.

reaction | equation | compartment | EC | gene rule | PMID
rxn01203_c0: rxn01203 | 2,4-Dihydroxyhept-2-enedioate -> Pyruvate + 4-Oxobutanoate | cytosol_0 | 4.1.2.- | fig|6666666.1103130.peg.2736 or fig|6666666.1103130.peg.1429 or fig|6666666.1103130.peg.3827 or fig|6666666.1103130.peg.1661 | -
rxn02363_c0: 3-Hydroxyphenylacetate,NADH:oxygen oxidoreductase (3-hydroxylating) | NADH + O2 + H+ + 3-Hydroxyphenylacetate -> H2O + NAD + Homoprotocatechuate | cytosol_0 | 1.14.13.3, 1.14.14.9 | fig|6666666.1103130.peg.3328 | -
rxn00529_c0: L tyrosine carboxy lyase tyramine forming | H+ + L-Tyrosine -> CO2 + Tyramine | cytosol_0 | 4.1.1.25, 4.1.1.28 | fig|6666666.1103130.peg.799 | -
rxn02883_c0: rxn02883 | 2,4-Dihydroxyhept-2-enedioate -> H2O + 2-Oxohept-3-enedioate | cytosol_0 | 4.2.1.- | fig|6666666.1103130.peg.1660 or fig|6666666.1103130.peg.3820 | -
rxn01945_c0: 4-hydroxyphenylacetate,NADH:oxygen oxidoreductase (3-hydroxylating) | NADH + O2 + H+ + 4-Hydroxyphenylacetate -> H2O + NAD + Homoprotocatechuate | cytosol_0 | 1.14.13.3, 1.14.14.9 | fig|6666666.1103130.peg.3328 | -
rxn01499_c0: 3 4 Dihydroxy L phenylalanine carboxy lyase | H+ + L-Dopa <-> CO2 + Dopamine | cytosol_0 | 4.1.1.25, 4.1.1.28 | fig|6666666.1103130.peg.799 | -
rxn03041_c0: 5-Oxopent-3-ene-1,2,5-tricarboxylate carboxy-lyase | H+ + 5-Carboxy-2-oxohept-3-enedioate -> CO2 + 2-Hydroxyhepta-2,4-dienedioate | cytosol_0 | 4.1.1.68 | fig|6666666.1103130.peg.3821 | -
rxn02885_c0: rxn02885 | 2-Hydroxyhepta-2,4-dienedioate -> 2-Oxohept-3-enedioate | cytosol_0 | 5.3.2.M1, 5.3.3.- | fig|6666666.1103130.peg.3821 | -
rxn03333_c0: 3,4-Dihydroxyphenylethyleneglycol:NAD+ oxidoreductase | NAD + 3,4-Dihydroxyphenylethyleneglycol <-> NADH + H+ + 3,4-Dihydroxymandelaldehyde | cytosol_0 | 1.1.1.1 | fig|6666666.1103130.peg.3333 or fig|6666666.1103130.peg.2124 or fig|6666666.1103130.peg.4298 or fig|6666666.1103130.peg.1998 or fig|6666666.1103130.peg.2196 or fig|6666666.1103130.peg.169 or fig|6666666.1103130.peg.71 or fig|6666666.1103130.peg.4051 or fig|6666666.1103130.peg.383 or fig|6666666.1103130.peg.4090 | -

Genes: fig|6666666.1103130.peg.3821, fig|6666666.1103130.peg.2736, fig|6666666.1103130.peg.1429, fig|6666666.1103130.peg.3827, fig|6666666.1103130.peg.1661, fig|6666666.1103130.peg.3328, fig|6666666.1103130.peg.799, fig|6666666.1103130.peg.1660, fig|6666666.1103130.peg.3820, fig|6666666.1103130.peg.3333, fig|6666666.1103130.peg.2124, fig|6666666.1103130.peg.4298, fig|6666666.1103130.peg.1998, fig|6666666.1103130.peg.2196, fig|6666666.1103130.peg.169, fig|6666666.1103130.peg.71, fig|6666666.1103130.peg.4051, fig|6666666.1103130.peg.383, fig|6666666.1103130.peg.4090